One subsystem of Path2Models BMID000000142171, a genome-scale metabolic model of Leuconostoc gelidum (strain JB7): 17 reactions and 16 genes.
The model assigns no subsystems; reactions are grouped by the KEGG pathway of their KEGG reaction, so a group may be only a fragment of its pathway. Arrows are two-way because the pipeline did not curate directions.

1. alpha-D-Glucose 6-phosphate ketol-isomerase, EC 5.3.1.9
   beta-D-fructofuranose 6-phosphate(2-) ⇌ alpha-D-glucose 6-phosphate(2-)  (intracellular)
   Genes: C269_RS07695 [C269_07755]

2. alpha-D-Glucose 1-phosphate 1,6-phosphomutase, EC 5.4.2.10, 5.4.2.2, 5.4.2.5, 5.4.2.6, 5.4.2.8
   alpha-D-glucose 6-phosphate(2-) ⇌ alpha-D-glucose 1-phosphate(2-)  (intracellular)
   Genes: C269_RS03205 [C269_03200]

3. UTP:alpha-D-glucose-1-phosphate uridylyltransferase, EC 2.7.7.9
   H(+) + diphosphate(3-) + UDP-D-glucose(2-) ⇌ H(+) + UTP (3-) + alpha-D-glucose 1-phosphate(2-)  (intracellular)
   Genes: galU [C269_03175]

4. sucrose:phosphate alpha-D-glucosyltransferase, EC 2.4.1.7
   sucrose + phosphate ⇌ beta-D-fructofuranose + alpha-D-glucose 1-phosphate(2-)  (intracellular)
   Genes: gtfA [C269_03190]

5. ATP:D-fructose 6-phosphotransferase, EC 2.7.1.1, 2.7.1.4
   H(+) + ADP + beta-D-fructofuranose 6-phosphate(2-) ⇌ beta-D-fructofuranose + ATP  (intracellular)
   Genes: C269_RS07190 [C269_07230]

6. Sucrose 6-phosphate fructohydrolase, EC 3.2.1.26, 3.2.1.-
   H2O + Sucrose 6-phosphate ⇌ beta-D-fructofuranose + alpha-D-glucose 6-phosphate(2-)  (intracellular)
   Genes: C269_RS00410 [C269_00415] or C269_RS03775 [C269_03775]

7. ATP:alpha-D-glucose 6-phosphotransferase, EC 2.7.1.1, 2.7.1.2
   H(+) + alpha-D-glucose 6-phosphate(2-) + ADP ⇌ ATP + alpha-D-glucose  (intracellular)
   Genes: C269_RS03655 [C269_03655]

8. sucrose alpha-glucohydrolase, EC 3.2.1.20, 3.2.1.21, 3.2.1.22, 3.2.1.26, 3.2.1.48
   sucrose + H2O ⇌ beta-D-fructofuranose + alpha-D-glucose  (intracellular)
   Genes: C269_RS05715 [C269_05760] or C269_RS00410 [C269_00415] or C269_RS03775 [C269_03775]

9. maltose glucohydrolase, EC 3.2.1.20
   maltose + H2O ⇌ 2 alpha-D-glucose  (intracellular)
   Genes: C269_RS05715 [C269_05760]

10. 1,4-alpha-D-Glucan glucohydrolase, EC 3.2.1.10, 3.2.1.3
   starch + H2O ⇌ starch + alpha-D-glucose  (intracellular)
   Genes: C269_RS05645 [C269_05690] or C269_RS05655 [C269_05700] or C269_RS08730 [C269_08640]

11. Isomaltose 6-alpha-D-glucanohydrolase, EC 3.2.1.10, 3.2.1.21
   H2O + isomaltose ⇌ D-glucopyranose + alpha-D-glucose  (intracellular)
   Genes: C269_RS05645 [C269_05690] or C269_RS05655 [C269_05700] or C269_RS08730 [C269_08640]

12. alpha-D-Glucose 6-phosphate phosphohydrolase, EC 3.1.3.9
   H2O + alpha-D-glucose 6-phosphate(2-) ⇌ phosphate + alpha-D-glucose  (intracellular)
   Genes: C269_RS03655 [C269_03655]

13. Maltose:phosphate 1-beta-D-glucosyltransferase, EC 2.4.1.8
   maltose + phosphate ⇌ D-glucopyranose + beta-D-glucose 1-phosphate(2-)  (intracellular)
   Genes: C269_RS05670 [C269_05715]

14. 1,4-alpha-D-Glucan:1,4-alpha-D-glucan 4-alpha-D-glycosyltransferase, EC 2.4.1.25
   maltose ⇌ D-glucopyranose + linear maltodextrin  (intracellular)
   Genes: C269_RS05715 [C269_05760]

15. protein-Npi-phospho-L-histidine:sugar phosphotransferase, EC 2.7.1.69
   2 H(+) + Sucrose 6-phosphate + Protein histidine ⇌ sucrose + Protein N(pi)-phospho-L-histidine  (intracellular)
   Genes: C269_RS03770 [C269_03770]

16. D-xylose xylohydrolase, EC 3.2.1.37
   H2O + 1,4-beta-D-Xylan ⇌ D-xylose + 1,4-beta-D-Xylan  (intracellular)
   Genes: C269_RS00805 [C269_00810]

17. UDP-glucose:glycogen 4-alpha-D-glucosyltransferase, EC 2.4.1.12
   UDP + Cellulose ⇌ UDP-D-glucose(2-) + Cellulose  (intracellular)
   Genes: C269_RS02005 [C269_02005]

Subsystem: Starch and sucrose metabolism